Glyoxylate and dicarboxylate metabolism in Akkermansia sp KLE1798
Subsystem of AGORA2 Akkermansia sp KLE1798, a genome-scale metabolic model of Akkermansia sp KLE1798, version 2.01. It holds 3 reactions and 4 genes.

1. Phosphoglycolate Phosphatase, EC 3.1.3.18
   2-phosphonatoglycolate(3-) + H2O -> glycolate + phosphate  (cytosol)
   Genes: HMPREF3039_RS02520 or HMPREF3039_RS03675 or HMPREF3039_RS04260

2. tartronate semialdehyde reductase irreversible
   2-Hydroxy-3-oxopropanoate + H+ + NADH -> D-glycerate + NAD+  (cytosol)
   Genes: HMPREF3039_RS00970

3. tartronate semialdehyde reductase, NADP, EC 1.1.1.60
   2-Hydroxy-3-oxopropanoate + H+ + NADPH <-> D-glycerate + NADP+  (cytosol)
   Genes: HMPREF3039_RS00970

Genes: HMPREF3039_RS02520, HMPREF3039_RS03675, HMPREF3039_RS04260, HMPREF3039_RS00970